# Carbapenem biosynthesis - Mycobacterium avium subsp. paratuberculosis MAP4
KEGG pathway mao00332
Organism: Mycobacterium avium subsp. paratuberculosis MAP4 (Prokaryotes > Bacteria > Actinomycetota > Mycobacterium)
Projected from a reference pathway through KEGG orthologs, so not all of it need apply to this organism.
Only part of this genome's gene assignments is listed here.
Class: Metabolism > Biosynthesis of other secondary metabolites

[Reactions]
* L-Glutamate => L-Glutamyl 5-phosphate. ATP + L-Glutamate <=> ADP + L-Glutamyl 5-phosphate (R00239, EC 2.7.2.11). Catalysed by glutamate 5-kinase: MAP4_1561.
* L-Glutamyl 5-phosphate => L-Glutamate 5-semialdehyde. L-Glutamate 5-semialdehyde + Orthophosphate + NADP+ <=> L-Glutamyl 5-phosphate + NADPH + H+ (R03313, EC 1.2.1.41). Catalysed by glutamate-5-semialdehyde dehydrogenase: MAP4_1577.
